Skeletal Muscle ['T3(81363)'] (ACabbia/tissueModels-distance): Reactions with no subsystem (part 1 of 2)
Organism: an organism or community that the file does not name
241 reactions and 178 genes.

1. N-Acetylneuraminate lyase (reversible) (ACNMLr)
   N-acetylneuraminate ⇌ aldehydo-N-acetyl-D-mannosamine + pyruvate  (cytoplasm)

2. L-Serine:pyruvate aminotransferase Glycine, serine and threonine metabolism EC:2.6.1.51 (r0160)
   pyruvate + L-serine → L-alanine + 3-hydroxypyruvate  (cytoplasm)
   Genes: HGNC:341

3. adenylosuccinate lyase (ADSL1)
   N(6)-(1,2-dicarboxylatoethyl)-AMP(4-) → AMP(2-) + fumarate(2-)  (cytoplasm)
   Genes: HGNC:291

4. Propinol adenylate:CoA ligase (AMP-forming) Propanoate metabolism EC:6.2.1.17 EC:6.2.1.1 (r0220)
   Propinol adenylate + coenzyme A(4-) ⇌ AMP(2-) + 2 H+ + propionyl-CoA(4-)  (cytoplasm)
   Genes: HGNC:15814 or HGNC:16091 or HGNC:24723

5. EC:6.2.1.3 (r1488)
   ATP(4-) + coenzyme A(4-) + palmitoleate ⇌ palmitoleoyl-CoA(4-) + AMP(2-) + diphosphate(3-)  (cytoplasm)

6. Palmitoyl-CoA:L-carnitine O-palmitoyltransferase Fatty acid metabolism EC:2.3.1.21 (r0445)
   palmitoleoyl-CoA(4-) + (R)-carnitine ⇌ coenzyme A(4-) + O-palmitoleoylcarnitine  (cytoplasm)

7. R group phosphotase 3 (R_group_phosphotase_3)
   fatty acid anion + ATP(4-) + coenzyme A(4-) + 4 H+ → fatty acyl-CoA + AMP(2-) + diphosphate(3-)  (cytoplasm)

8. RE3160 (RE3160C)
   ATP(4-) + coenzyme A(4-) + (6Z,9Z,12Z,15Z,18Z)-tetracosapentaenoate ⇌ AMP(2-) + diphosphate(3-) + (6Z,9Z,12Z,15Z,18Z)-tetracosapentaenoyl-CoA(4-)  (cytoplasm)

9. nicotinamide-nucleotide adenylyltransferase (NMNATr)
   ATP(4-) + H+ + NMN(-) ⇌ NAD(1-) + diphosphate(3-)  (cytoplasm)
   Genes: HGNC:16789 or HGNC:20989

10. alcohol dehydrogenase (L-1,2-propanediol) (ALCD21_L)
   (S)-propane-1,2-diol + NAD(1-) → H+ + (S)-lactaldehyde + NADH(2-)  (cytoplasm)
   Genes: HGNC:16354 or (HGNC:249 and HGNC:250) or (HGNC:249 and HGNC:251) or HGNC:249 or (HGNC:250 and HGNC:251) or HGNC:250 or HGNC:251 or HGNC:252 or HGNC:253 or HGNC:255 or HGNC:256 or HGNC:28697

11. Propane-1,2-diol:NAD+ 1-oxidoreductase (PPDOx)
   H+ + (R)-lactaldehyde + NADH(2-) → (R)-propane-1,2-diol + NAD(1-)  (cytoplasm)
   Genes: HGNC:381

12. alcohol dehydrogenase, forward rxn (ethanol -> acetaldehyde) (ALCD2if)
   ethanol + NAD(1-) → acetaldehyde + H+ + NADH(2-)  (cytoplasm)
   Genes: HGNC:16354 or (HGNC:249 and HGNC:250) or (HGNC:249 and HGNC:251) or HGNC:249 or (HGNC:250 and HGNC:251) or HGNC:250 or HGNC:251 or HGNC:252 or HGNC:253 or HGNC:255 or HGNC:256 or HGNC:28697

13. Thioredoxin (ubiquinone 10) reductase (NADH) (TRDR3)
   H+ + NADH(2-) + coenzyme Q10 → NAD(1-) + ubiquinol-10  (cytoplasm)
   Genes: HGNC:12437

14. glutathione:NAD+ oxidoreductase Glutamate metabolism EC:1.8.1.7 (r0021)
   2 glutathionate(1-) + NAD(1-) ⇌ glutathione disulfide(2-) + H+ + NADH(2-)  (cytoplasm)
   Genes: HGNC:4623

15. glutathione oxidoreductase (GTHO)
   glutathione disulfide(2-) + H+ + NADPH(4-) → 2 glutathionate(1-) + NADP(3-)  (cytoplasm)
   Genes: HGNC:4623

16. gamma-glutamyltranspeptidase Glutathione metabolism EC:3.4.11.4 (r0129)
   glutathionate(1-) + H2O ⇌ L-cysteinylglycine + L-glutamate(1-)  (cytoplasm)
   Genes: HGNC:4250 or HGNC:4251 or HGNC:4260 or HGNC:26891 or HGNC:4259 or HGNC:16437 or HGNC:18596 or HGNC:33426

17. 3-Methoxy-4-hydroxyphenylglycolaldehyde:NADP+ oxidoreductase (3MOX4HOXPGALDOX_NADP_)
   3-Methoxy-4-hydroxyphenylglycolaldehyde + H2O + NADP(3-) → vanillylmandelate + 2 H+ + NADPH(4-)  (cytoplasm)
   Genes: HGNC:405 or HGNC:409 or HGNC:410 or HGNC:411

18. Thioredoxin (ubiquinone 10) reductase (NADPH) (TRDR2)
   H+ + NADPH(4-) + coenzyme Q10 → NADP(3-) + ubiquinol-10  (cytoplasm)
   Genes: HGNC:12437

19. alcohol dehydrogenase (ethanol, NADP), forward reaction (ALCD2yf)
   ethanol + NADP(3-) → acetaldehyde + H+ + NADPH(4-)  (cytoplasm)
   Genes: HGNC:380

20. cytidine monophospho-N-acetylneuraminic acid hydroxylase  EC:1.14.18.2 (r0268)
   CMP-N-acetyl-beta-neuraminate(2-) + H+ + NADPH(4-) + dioxygen ⇌ CMP-N-glycoloyl-beta-neuraminate(2-) + H2O + NADP(3-)  (cytoplasm)

21. CMP-N-acetylneuraminate,ferrocytochrome-b5:oxygen oxidoreductase (N-acetyl-hydroxylating) Aminosugars metabolism EC:1.14.18.2 (r0267)
   CMP-N-acetyl-beta-neuraminate(2-) + H+ + NADH(2-) + dioxygen ⇌ CMP-N-glycoloyl-beta-neuraminate(2-) + H2O + NAD(1-)  (cytoplasm)

22. CTP:N-acylneuraminate cytidylyltransferase Aminosugars metabolism EC:2.7.7.43 (r0668)
   N-glycoloylneuraminate + CTP(4-) ⇌ CMP-N-glycoloyl-beta-neuraminate(2-) + diphosphate(3-)  (cytoplasm)
   Genes: HGNC:18290

23. N-acetylneuraminate,ferrocytochrome-b5:oxygen oxidoreductase (N-acetyl-hydroxylating) Aminosugars metabolism EC:1.14.18.2 (r0400)
   3 N-acetylneuraminate + H2O + NAD(1-) + dioxygen ⇌ 3 N-glycoloylneuraminate + H+ + NADH(2-)  (cytoplasm)

24. (S)-Methylmalonate semialdehyde:NAD+ oxidoreductase Valine, leucine and isoleucine degradation EC:1.2.1.3 (r0642)
   2-methyl-3-oxopropanoate + H2O + NAD(1-) ⇌ methylmalonic acid + 2 H+ + NADH(2-)  (cytoplasm)
   Genes: HGNC:403 or HGNC:404 or HGNC:407 or HGNC:412 or HGNC:877

25. 5-Hydroxyindoleacetaldehyde:NAD+ oxidoreductase Tryptophan metabolism EC:1.2.1.3 (r0758)
   (5-hydroxyindol-3-yl)acetaldehyde + H2O + NAD(1-) ⇌ (5-hydroxyindol-3-yl)acetic acid + 2 H+ + NADH(2-)  (cytoplasm)
   Genes: HGNC:403 or HGNC:407 or HGNC:412 or HGNC:877

26. S-(hydroxymethyl)glutathione dehydrogenase Methane metabolism EC:1.1.1.284 (r1378)
   S-(hydroxymethyl)glutathione(1-) + NAD(1-) ⇌ S-formylglutathionate(1-) + H+ + NADH(2-)  (cytoplasm)
   Genes: HGNC:253

27. RE3347 (RE3347C)
   FAD + H+ + NADH(2-) ⇌ FADH2(2-) + NAD(1-)  (cytoplasm)

28. Isocitrate:NADP+ oxidoreductase (decarboxylating) Citrate cycle (TCA cycle) EC:1.1.1.42 (r0422)
   isocitrate(3-) + NADP(3-) ⇌ oxalatosuccinate(3-) + H+ + NADPH(4-)  (cytoplasm)
   Genes: HGNC:5382

29. Oxalosuccinate:NADP+ oxidoreductase (decarboxylating) Citrate cycle (TCA cycle) EC:1.1.1.42 (r0082)
   oxalatosuccinate(3-) + H+ → 2-oxoglutarate(2-) + CO2  (cytoplasm)
   Genes: HGNC:5382

30. Aldehyde:NADP+ oxidoreductase Phenylalanine metabolism EC:1.2.1.5 (r0547)
   H2O + NADP(3-) + phenylacetaldehyde ⇌ 2 H+ + NADPH(4-) + phenylacetate  (cytoplasm)
   Genes: HGNC:405 or HGNC:409 or HGNC:410 or HGNC:411

31. RE0383 (RE0383C)
   L-gulonate + NADP(3-) ⇌ D-glucuronate + H+ + NADPH(4-)  (cytoplasm)
   Genes: HGNC:380

32. Hydroxymethylglutaryl CoA reductase (ir) in cytosol (HMGCOARc)
   2 H+ + (3S)-3-hydroxy-3-methylglutaryl-CoA + 2 NADPH(4-) → coenzyme A(4-) + (R)-mevalonate + 2 NADP(3-)  (cytoplasm)
   Genes: HGNC:5006

33. fatty-acid--CoA ligase (octanoate, n-C8:0) (FACOAL80i)
   ATP(4-) + coenzyme A(4-) + octanoate → AMP(2-) + octanoyl-CoA(4-) + diphosphate(3-)  (cytoplasm)
   Genes: HGNC:3570

34. Acetyl adenylate:CoA ligase (AMP-forming) Pyruvate metabolism EC:6.2.1.1 (r0068)
   5'-acetylphosphoadenosine + coenzyme A(4-) → acetyl-CoA(4-) + AMP(2-) + H+  (cytoplasm)
   Genes: HGNC:15814

35. acetyl-CoA hydrolase (ACOAHi)
   acetyl-CoA(4-) + H2O → acetate + coenzyme A(4-) + H+  (cytoplasm)
   Genes: HGNC:24436

36. Acetate:CoA ligase (AMP-forming) Pyruvate metabolism EC:6.2.1.1 (r0097)
   acetate + ATP(4-) + H+ → 5'-acetylphosphoadenosine + diphosphate(3-)  (cytoplasm)
   Genes: HGNC:15814 or HGNC:16091

37. RE3245 (RE3245C)
   H2O + oleoyl-CoA(4-) ⇌ coenzyme A(4-) + H+ + oleate  (cytoplasm)

38. fatty-acid--CoA ligase (decanoate, n-C10:0) (FACOAL100i)
   ATP(4-) + coenzyme A(4-) + decanoate → AMP(2-) + decanoyl-CoA(4-) + diphosphate(3-)  (cytoplasm)

39. fatty-acid--CoA ligase (dodecanoate, n-C12:0) (FACOAL120i)
   ATP(4-) + coenzyme A(4-) + dodecanoate → AMP(2-) + lauroyl-CoA(4-) + diphosphate(3-)  (cytoplasm)

40. Hydroxymethylglutaryl CoA synthase (ir) (HMGCOASi)
   acetoacetyl-CoA(4-) + acetyl-CoA(4-) + H2O → coenzyme A(4-) + H+ + (3S)-3-hydroxy-3-methylglutaryl-CoA  (cytoplasm)
   Genes: HGNC:5007

41. cytidylate kinase (dCMP) (CYTK5)
   CTP(4-) + dCMP(2-) ⇌ CDP(3-) + dCDP(3-)  (cytoplasm)
   Genes: HGNC:18170

42. cytidylate kinase (CMP,CTP) (CYTK6)
   CMP(2-) + CTP(4-) ⇌ 2 CDP(3-)  (cytoplasm)
   Genes: HGNC:18170

43. carboxylic acid dissociation (H2CO3Dm)
   CO2 + H2O ⇌ H+ + hydrogencarbonate  (mitochondrion)
   Genes: HGNC:1377 or HGNC:1378

44. Acetyl-Coa carboxylase, beta isoform (ACCOACm)
   acetyl-CoA(4-) + ATP(4-) + hydrogencarbonate → ADP(3-) + H+ + malonyl-CoA(5-) + phosphate  (mitochondrion)
   Genes: HGNC:85

45. inorganic diphosphatase, endoplasmic reticulum (PPAer), EC 3.6.1.1
   H2O + diphosphate(3-) → H+ + 2 phosphate  (endoplasmic reticulum)
   Genes: HGNC:24861 or HGNC:28906 or HGNC:4056

46. inorganic diphosphatase, nuclear (PPAn), EC 3.6.1.1
   H2O + diphosphate(3-) → H+ + 2 phosphate  (nucleus)

47. UDP-N-acetyl-D-glucosamine 2-epimerase (Hydrolysis) (UAG2EMAi)
   H2O + UDP-N-acetyl-alpha-D-glucosamine(2-) → aldehydo-N-acetyl-D-mannosamine + H+ + UDP(3-)  (cytoplasm)
   Genes: HGNC:23657

48. Fe(II):oxygen oxidoreductase Porphyrin and chlorophyll metabolism EC:1.16.3.1 (r0016)
   4 iron(2+) + 4 H+ + dioxygen → 4 iron(3+) + 2 H2O  (extracellular space)
   Genes: HGNC:17345 or (HGNC:2295 and HGNC:3976 and HGNC:3999) or HGNC:2295

49. Carbon-dioxide:ammonia ligase (ADP-forming,carbamate-phosphorylating) Urea cycle and metabolism of amino groups / Nitrogen metabolism EC:6.3.4.16 (r0034)
   2 ATP(4-) + CO2 + H2O + ammonium → 2 ADP(3-) + carbamoyl phosphate(2-) + 3 H+ + phosphate  (mitochondrion)

50. citrate hydro-lyase Citrate cycle (TCA cycle) / Glyoxylate and dicarboxylate metabolism EC:4.2.1.4 (r0317)
   citrate(3-) ⇌ cis-aconitate(3-) + H2O  (mitochondrion)
   Genes: HGNC:117 or HGNC:118

51. isocitrate hydro-lyase Citrate cycle (TCA cycle) / Glyoxylate and dicarboxylate metabolism EC:4.2.1.3 (r0426)
   isocitrate(3-) ⇌ cis-aconitate(3-) + H2O  (mitochondrion)
   Genes: HGNC:117 or HGNC:118

52. Propanoate:CoA ligase (AMP-forming) Propanoate metabolism EC:6.2.1.1 EC:6.2.1.17 (r0318)
   ATP(4-) + 2 H+ + propionate → Propinol adenylate + diphosphate(3-)  (cytoplasm)
   Genes: HGNC:15814 or HGNC:16091 or HGNC:24723

53. Propanoate:CoA ligase (AMP-forming) Propanoate metabolism EC:6.2.1.1 EC:6.2.1.17 (r0319)
   ATP(4-) + 2 H+ + propionate → Propinol adenylate + diphosphate(3-)  (mitochondrion)
   Genes: HGNC:15814 or HGNC:16091 or HGNC:24723

54. Propinol adenylate:CoA ligase (AMP-forming) Propanoate metabolism EC:6.2.1.17 (r0221)
   Propinol adenylate + coenzyme A(4-) ⇌ AMP(2-) + 2 H+ + propionyl-CoA(4-)  (mitochondrion)
   Genes: HGNC:15814 or HGNC:16091 or HGNC:24723

55. RE1514 (RE1514M)
   ATP(4-) + coenzyme A(4-) + linoleate ⇌ AMP(2-) + linoleoyl-CoA + diphosphate(3-)  (mitochondrion)
   Genes: HGNC:16496 or HGNC:16526 or HGNC:3569 or HGNC:3570 or HGNC:3571

56. ATP:(R)-glycerate 3-phosphotransferase Glycine, serine and threonine metabolism EC:2.7.1.31 (r0339)
   ATP(4-) + D-glycerate → 3-phosphonato-D-glycerate(3-) + ADP(3-) + H+  (cytoplasm)
   Genes: HGNC:24247

57. ATP:Sedoheptulose 7-phosphate 1-phosphotransferase EC:2.7.1.11 (r0408)
   ATP(4-) + sedoheptulose 7-phosphate(2-) ⇌ sedoheptulose 1,7-bisphosphate(4-) + ADP(3-) + H+  (cytoplasm)
   Genes: HGNC:8876 or HGNC:8877 or HGNC:8878

58. Sedoheptulose 1,7-bisphosphate D-glyceraldehyde-3-phosphate-lyase Carbon fixation EC:4.1.2.13 (r0407)
   sedoheptulose 1,7-bisphosphate(4-) ⇌ glycerone phosphate(2-) + D-erythrose 4-phosphate(2-)  (cytoplasm)
   Genes: HGNC:414 or HGNC:417 or HGNC:418

59. 2-(Formamido)-N1-(5-phosphoribosyl)acetamidine cyclo-ligase (ADP-forming) Purine metabolism EC:6.3.3.1 (r0666)
   ATP(4-) + 2-formamido-N(1)-(5-O-phosphonato-D-ribosyl)acetamidine ⇌ ADP(3-) + 5-amino-1-(5-phosphonato-D-ribosyl)imidazol-3-ium + 2 H+ + phosphate  (cytoplasm)
   Genes: HGNC:4163

60. phosphoribosylaminoimidazole carboxylase / phosphoribosylaminoimidazolesuccinocarboxamide synthase (AIRCr_PRASCS)
   5-amino-1-(5-phosphonato-D-ribosyl)imidazol-3-ium + L-aspartate(1-) + ATP(4-) + CO2 ⇌ SAICAR(4-) + ADP(3-) + 2 H+ + phosphate  (cytoplasm)
   Genes: HGNC:8587

61. adenylosuccinate lyase (ADSL2)
   SAICAR(4-) → 5-amino-1-(5-phospho-D-ribosyl)imidazole-4-carboxamide(2-) + fumarate(2-)  (cytoplasm)
   Genes: HGNC:291

62. L-Phenylalanine,tetrahydrobiopterin:oxygen oxidoreductase (4-hydroxylating) Phenylalanine, tyrosine and tryptophan biosynthesis EC:1.14.16.1 (r0399)
   dioxygen + L-phenylalanine + 5,6,7,8-tetrahydrobiopterin ⇌ 6,7-dihydrobiopterin + H2O + L-tyrosine  (cytoplasm)
   Genes: HGNC:8582

63. Isocitrate:NADP+ oxidoreductase (decarboxylating) Citrate cycle (TCA cycle) EC:1.1.1.42 (r0424)
   isocitrate(3-) + NADP(3-) → oxalatosuccinate(3-) + H+ + NADPH(4-)  (peroxisome)
   Genes: HGNC:5382

64. Oxalosuccinate:NADP+ oxidoreductase (decarboxylating) Citrate cycle (TCA cycle) EC:1.1.1.42 (r0084)
   oxalatosuccinate(3-) + H+ → 2-oxoglutarate(2-) + CO2  (peroxisome)
   Genes: HGNC:5382

65. 2-Oxoadipate:lipoamde 2-oxidoreductase(decarboxylating and acceptor-succinylating) Lysine degradation EC:1.2.4.2 (r0451)
   2-oxoadipate(2-) + H+ + lipoamide → S(8)-glutaryldihydrolipoamide + CO2  (mitochondrion)
   Genes: HGNC:8124

66. Glutaryl-CoA:dihydrolipoamide S-succinyltransferase Lysine degradation EC:2.3.1.61 (r0557)
   S(8)-glutaryldihydrolipoamide + coenzyme A(4-) → dihydrolipoamide + glutaryl-CoA(5-)  (mitochondrion)
   Genes: HGNC:2911

67. succinyl-CoA:enzyme N6-(dihydrolipoyl)lysine S-succinyltransferase Citrate cycle (TCA cycle) EC:2.3.1.61 (r0556)
   dihydrolipoamide + succinyl-CoA(5-) ⇌ S(8)-succinyldihydrolipoamide + coenzyme A(4-)  (mitochondrion)
   Genes: HGNC:2911

68. 2-oxoglutarate dehydrogenase E1 component Citrate cycle (TCA cycle) EC:1.2.4.2 (r0620)
   3-carboxy-1-hydroxypropylthiamine diphosphate + lipoamide ⇌ S(8)-succinyldihydrolipoamide + thiamine(1+) diphosphate(1-)  (mitochondrion)
   Genes: HGNC:8124

69. 2-oxoglutarate dehydrogenase E1 component Citrate cycle (TCA cycle) EC:1.2.4.2 (r0163)
   2-oxoglutarate(2-) + H+ + thiamine(1+) diphosphate(1-) → 3-carboxy-1-hydroxypropylthiamine diphosphate + CO2  (mitochondrion)
   Genes: HGNC:8124

70. DMNONCRNCPT2
   coenzyme A(4-) + O-(4,8-dimethylnonanoyl)carnitine ⇌ (R)-carnitine + 4,8 dimethylnonanoyl-CoA  (mitochondrion)

71. fatty acid beta oxidation(C9br-->C7br)m (FAOXC9BRC7BRm)
   coenzyme A(4-) + 4,8 dimethylnonanoyl-CoA + FAD + H2O + NAD(1-) → acetyl-CoA(4-) + 2,6-dimethylheptanoyl-CoA(4-) + FADH2(2-) + H+ + NADH(2-)  (mitochondrion)

72. acetyl-CoA C-acetyltransferase, mitochondrial (ACACT1rm)
   2 acetyl-CoA(4-) → acetoacetyl-CoA(4-) + coenzyme A(4-)  (mitochondrion)
   Genes: (HGNC:4801 and HGNC:4803) or HGNC:93

73. Hydroxymethylglutaryl CoA synthase (ir) (HMGCOASim)
   acetoacetyl-CoA(4-) + acetyl-CoA(4-) + H2O → coenzyme A(4-) + H+ + (3S)-3-hydroxy-3-methylglutaryl-CoA  (mitochondrion)
   Genes: HGNC:5008

74. Succinyl-CoA:glycine C-succinyl-transferase(decarboxylating) EC:2.3.1.37 (r0196)
   glycine + H+ + succinyl-CoA(5-) ⇌ 2-amino-3-oxoadipic acid + coenzyme A(4-)  (mitochondrion)
   Genes: HGNC:396 or HGNC:397

75. Succinyl-CoA:glycine C-succinyl-transferase(decarboxylating) EC:2.3.1.37 (r0517)
   2-amino-3-oxoadipic acid ⇌ 5-aminolevulinic acid + CO2  (mitochondrion)
   Genes: HGNC:396 or HGNC:397

76. acetyl-CoA:enzyme N6-(dihydrolipoyl)lysine S-acetyltransferase Glycolysis / Gluconeogenesis / Alanine and aspartate metabolism / Pyruvate metabolism EC:2.3.1.12 (r0555), EC 2.3.1.168
   S(6)-acetyldihydrolipoamide + coenzyme A(4-) → acetyl-CoA(4-) + dihydrolipoamide  (mitochondrion)
   Genes: HGNC:2896

77. Acetyl-CoA hydrolase Pyruvate metabolism EC:3.1.2.1 (r0062)
   acetyl-CoA(4-) + H2O → acetate + coenzyme A(4-) + H+  (mitochondrion)

78. Octanoyl-CoA:acetyl-CoA C-acyltransferase Fatty acid elongation in mitochondria / Fatty acid metabolism EC:2.3.1.16 (r0634)
   acetyl-CoA(4-) + octanoyl-CoA(4-) ⇌ 3-oxodecanoyl-CoA + coenzyme A(4-)  (mitochondrion)
   Genes: HGNC:83 or (HGNC:4801 and HGNC:4803)

79. (S)-Hydroxydecanoyl-CoA:NAD+ oxidoreductase Fatty acid elongation in mitochondria / Fatty acid metabolism EC:1.1.1.35 EC:1.1.1.211 (r0726)
   (S)-3-hydroxydecanoyl-CoA(4-) + NAD(1-) ⇌ 3-oxodecanoyl-CoA + H+ + NADH(2-)  (mitochondrion)
   Genes: HGNC:4799 or (HGNC:4801 and HGNC:4803)

80. glutamate dehydrogenase (NAD) (mitochondrial) (GLUDxm)
   L-glutamate(1-) + H2O + NAD(1-) ⇌ 2-oxoglutarate(2-) + H+ + NADH(2-) + ammonium  (mitochondrion)
   Genes: HGNC:4335 or HGNC:4336

81. Isocitrate dehydrogenase (NADP+) (ICDHyrm)
   isocitrate(3-) + NADP(3-) ⇌ 2-oxoglutarate(2-) + CO2 + NADPH(4-)  (mitochondrion)
   Genes: HGNC:5383

82. tyrosine transaminase, mitochondrial (TYRTAm)
   2-oxoglutarate(2-) + L-tyrosine ⇌ 3-(4-hydroxyphenyl)pyruvate + L-glutamate(1-)  (mitochondrion)
   Genes: HGNC:11573 or HGNC:4433

83. valine transaminase, mitochondiral (VALTAm)
   2-oxoglutarate(2-) + L-valine ⇌ 3-methyl-2-oxobutanoate + L-glutamate(1-)  (mitochondrion)
   Genes: HGNC:977

84. L-Alanine:2-oxoglutarate aminotransferase Glutamate metabolism / Alanine and aspartate metabolism EC:2.6.1.2 (r0081)
   2-oxoglutarate(2-) + L-alanine ⇌ L-glutamate(1-) + pyruvate  (mitochondrion)
   Genes: HGNC:18062 or HGNC:4552

85. RE1233 (RE1233M)
   L-kynurenine + 2-oxoglutarate(2-) ⇌ L-glutamate(1-) + H2O + kynurenate  (mitochondrion)
   Genes: HGNC:17929 or HGNC:33238

86. pyruvate:[dihydrolipoyllysine-residue acetyltransferase]-lipoyllysine 2-oxidoreductase (decarboxylating, acceptor-acetylating) EC:1.2.4.1 (r0383)
   H+ + lipoamide + pyruvate → S(6)-acetyldihydrolipoamide + CO2  (mitochondrion)
   Genes: (HGNC:8806 and HGNC:8808) or HGNC:8807

87. 2-oxoglutarate:[dihydrolipoyllysine-residue succinyltransferase]-lipoyllysine 2-oxidoreductase (decarboxylating, acceptor-succinylating) EC:1.2.4.2 (r0384)
   2-oxoglutarate(2-) + H+ + lipoamide → S(8)-succinyldihydrolipoamide + CO2  (mitochondrion)
   Genes: HGNC:8124

88. 5,6,7,8-Tetrahydrofolate:NADP+ oxidoreductase One carbon pool by folate / Folate biosynthesis EC:1.5.1.3 (r0226)
   dihydrofolate(2-) + H+ + NADPH(4-) → NADP(3-) + (6S)-5,6,7,8-tetrahydrofolate(2-)  (mitochondrion)

89. Glycerol:NADP+ oxidoreductase Glycerolipid metabolism EC:1.1.1.72 EC:1.1.1.2 (r0246), EC 1.1.1.21, 1.1.1.372
   glycerol + NADP(3-) → D-glyceraldehyde + H+ + NADPH(4-)  (mitochondrion)
   Genes: HGNC:380 or HGNC:381

90. D-Glyceraldehyde:NAD+ oxidoreductase Glycerolipid metabolism EC:1.2.1.3 (r0393)
   D-glyceraldehyde + H2O + NAD(1-) → D-glycerate + 2 H+ + NADH(2-)  (mitochondrion)
   Genes: HGNC:403 or HGNC:404 or HGNC:407 or HGNC:412 or HGNC:877

91. ATP:(R)-glycerate 3-phosphotransferase Glycine, serine and threonine metabolism EC:2.7.1.31 (r0340)
   ATP(4-) + D-glycerate → 3-phosphonato-D-glycerate(3-) + ADP(3-) + H+  (mitochondrion)
   Genes: HGNC:24247

92. glutathione:NAD+ oxidoreductase Glutamate metabolism EC:1.8.1.7 (r0022)
   2 glutathionate(1-) + NAD(1-) ⇌ glutathione disulfide(2-) + H+ + NADH(2-)  (mitochondrion)
   Genes: HGNC:4623

93. Succinate-semialdehyde:NAD+ oxidoreductase Glutamate metabolism / Tyrosine metabolism / Butanoate metabolism EC:1.2.1.24 EC:1.2.1.16 (r0178)
   H2O + NAD(1-) + 4-oxobutanoate ⇌ 2 H+ + NADH(2-) + succinate(2-)  (mitochondrion)
   Genes: HGNC:408

94. glycine synthase Nitrogen metabolism EC:2.1.2.10 (r0295)
   CO2 + (6R)-5,10-methylenetetrahydrofolate(2-) + NADH(2-) + ammonium → glycine + NAD(1-) + (6S)-5,6,7,8-tetrahydrofolate(2-)  (mitochondrion)
   Genes: HGNC:4313 and HGNC:473 and HGNC:2898 and HGNC:4208

95. EC:1.1.1.42 (r0425)
   isocitrate(3-) + NAD(1-) ⇌ oxalatosuccinate(3-) + H+ + NADH(2-)  (mitochondrion)
   Genes: HGNC:5384 and HGNC:5385 and HGNC:5386

96. Oxalosuccinate:NADP+ oxidoreductase (decarboxylating) Citrate cycle (TCA cycle) EC:1.1.1.42 (r0083)
   oxalatosuccinate(3-) + H+ → 2-oxoglutarate(2-) + CO2  (mitochondrion)
   Genes: HGNC:5383 or (HGNC:5384 and HGNC:5385 and HGNC:5386)

97. 4-aminobutanal:NAD+ 1-oxidoreductase; 4-aminobutyraldehyde:NAD+ oxidoreductase Urea cycle and metabolism of amino groups / beta-Alanine metabolism EC:1.2.1.3 EC:1.2.1.19 (r0549)
   4-ammoniobutanal + H2O + NAD(1-) ⇌ gamma-aminobutyric acid + 2 H+ + NADH(2-)  (mitochondrion)
   Genes: HGNC:403 or HGNC:404 or HGNC:407 or HGNC:412 or HGNC:877

98. 4-Aminobutyraldehyde:NAD+ oxidoreductase Urea cycle and metabolism of amino groups EC:1.2.1.3 (r0464)
   4-ammoniobutanal + H2O + NADP(3-) ⇌ gamma-aminobutyric acid + 2 H+ + NADPH(4-)  (mitochondrion)
   Genes: HGNC:403 or HGNC:404 or HGNC:407 or HGNC:412 or HGNC:877

99. trans-Hexadec-2-enoyl-CoA reductase Fatty acid elongation in mitochondria EC:1.3.1.38 (r0309)
   H+ + (E)-hexadec-2-enoyl-CoA(4-) + NADPH(4-) → NADP(3-) + palmitoyl-CoA(4-)  (mitochondrion)
   Genes: HGNC:19691

100. Isocitrate:NADP+ oxidoreductase (decarboxylating) Citrate cycle (TCA cycle) EC:1.1.1.42 (r0423)
   isocitrate(3-) + NADP(3-) → oxalatosuccinate(3-) + H+ + NADPH(4-)  (mitochondrion)
   Genes: HGNC:5383

101. trans-Dodec-2-enoyl-CoA reductase Fatty acid elongation in mitochondria EC:1.3.1.38 (r0638)
   trans-dodec-2-enoyl-CoA(4-) + H+ + NADPH(4-) → lauroyl-CoA(4-) + NADP(3-)  (mitochondrion)
   Genes: HGNC:19691

102. Aldehyde:NADP+ oxidoreductase Phenylalanine metabolism EC:1.2.1.5 (r0548), EC 1.2.1.19
   H2O + NADP(3-) + phenylacetaldehyde → 2 H+ + NADPH(4-) + phenylacetate  (mitochondrion)
   Genes: HGNC:405 or HGNC:409 or HGNC:410 or HGNC:411

103. trans-Dec-2-enoyl-CoA reductase Fatty acid elongation in mitochondria EC:1.3.1.38 (r0735)
   trans-dec-2-enoyl-CoA(4-) + H+ + NADPH(4-) → decanoyl-CoA(4-) + NADP(3-)  (mitochondrion)
   Genes: HGNC:19691

104. Decanoyl-CoA:acetyl-CoA C-acyltransferase Fatty acid elongation in mitochondria / Fatty acid metabolism EC:2.3.1.16 (r0724)
   acetyl-CoA(4-) + decanoyl-CoA(4-) ⇌ 3-oxolauroyl-CoA + coenzyme A(4-)  (mitochondrion)
   Genes: HGNC:83 or (HGNC:4801 and HGNC:4803)

105. (S)-3-Hydroxydodecanoyl-CoA:NAD+ oxidoreductase Fatty acid elongation in mitochondria / Fatty acid metabolism EC:1.1.1.35 EC:1.1.1.211 (r0722)
   (S)-3-hydroxylauroyl-CoA(4-) + NAD(1-) ⇌ 3-oxolauroyl-CoA + H+ + NADH(2-)  (mitochondrion)
   Genes: HGNC:4799 or (HGNC:4801 and HGNC:4803)

106. trans-4-Hydroxy-L-proline:NAD+ 5-oxidoreductase Arginine and proline metabolism EC:1.5.1.2 (r0616)
   trans-4-hydroxy-L-proline + NAD(1-) ⇌ (3R,5S)-1-pyrroline-3-hydroxy-5-carboxylic acid + 2 H+ + NADH(2-)  (mitochondrion)
   Genes: HGNC:17325

107. RE2908 (RE2908M)
   (S)-3-hydroxypalmitoleoyl-CoA + NAD(1-) ⇌ 3-oxopalmitoleoyl-CoA + H+ + NADH(2-)  (mitochondrion)
   Genes: HGNC:4799 or HGNC:4800 or (HGNC:4801 and HGNC:4803)

108. RE2916 (RE2916M)
   3-oxopalmitoleoyl-CoA + coenzyme A(4-) ⇌ cis-myrist-7-enoyl-CoA + acetyl-CoA(4-)  (mitochondrion)
   Genes: HGNC:4801 or HGNC:4803 or HGNC:83

109. RE2914 (RE2914M)
   cis-myrist-7-enoyl-CoA + FAD ⇌ trans,cis-myristo-2,7-dienoyl-CoA + FADH2(2-)  (mitochondrion)
   Genes: HGNC:89 or HGNC:88 or HGNC:92 or HGNC:21497

110. RE2920 (RE2920M)
   trans,cis-myristo-2,7-dienoyl-CoA + H2O ⇌ cis-(3S)-hydroxytetradec-7-enoyl-CoA  (mitochondrion)
   Genes: HGNC:3151 or HGNC:3247 or HGNC:4801 or HGNC:4803

111. RE2909 (RE2909M)
   cis-(3S)-hydroxytetradec-7-enoyl-CoA + NAD(1-) ⇌ 3-oxomyrist-7-enoyl-CoA + H+ + NADH(2-)  (mitochondrion)
   Genes: HGNC:4799 or HGNC:4800 or (HGNC:4801 and HGNC:4803)

112. RE2917 (RE2917M)
   3-oxomyrist-7-enoyl-CoA + coenzyme A(4-) ⇌ cis-laur-5-enoyl-CoA + acetyl-CoA(4-)  (mitochondrion)
   Genes: HGNC:4801 or HGNC:4803 or HGNC:83

113. RE2915 (RE2915M)
   trans,cis-dodeca-2,5-dienoyl-CoA + FADH2(2-) ⇌ cis-laur-5-enoyl-CoA + FAD  (mitochondrion)
   Genes: HGNC:89 or HGNC:88 or HGNC:92

114. RE3383 (RE3383M)
   3-oxo-10(R)-hydroxy-octadeca-6E,8E,12Z-trienoate + coenzyme A(4-) ⇌ 8(R)-hydroxy-hexadeca-4E,6E,10Z-trienoate + acetyl-CoA(4-)  (mitochondrion)
   Genes: HGNC:4801 or HGNC:4803 or HGNC:83

115. RE3384 (RE3384M)
   3-oxo-8(R)-hydroxy-hexadeca-6E,10Z-dienoate + coenzyme A(4-) ⇌ 6(R)-hydroxy-tetradeca-4E,8Z-dienoate + acetyl-CoA(4-)  (mitochondrion)
   Genes: HGNC:4801 or HGNC:4803 or HGNC:83

116. RE3388 (RE3388M)
   3-oxo-6(R)-hydroxy-tetradec-8-cis-enoate + coenzyme A(4-) ⇌ 4(R)-hydroxy-dodec-6Z-enoate + acetyl-CoA(4-)  (mitochondrion)
   Genes: HGNC:4801 or HGNC:4803 or HGNC:83